Phospholipid Biosynthesis CL(14:0/18:0/14:0/18:0) (PW666824)

Organism: Bacteroides intestinalis
Category: Metabolic
Propagated by homology from PW001802

Reactions among these elements:
1. 2 PG(14:0/18:0) => Glycerol + CL(14:0/18:0/14:0/18:0); catalysed by cardiolipin synthase
2. LysoPA(14:0/0:0) + Stearoyl-CoA => Coenzyme A + PA(14:0/18:0); catalysed by 1-Acyl-sn-glycerol-3-phosphate acyltransferase
3. PA(14:0/18:0) + Hydrogen Ion + Cytidine triphosphate => Pyrophosphate + CDP-DG(14:0/18:0); catalysed by Phosphatidate cytidylyltransferase

Proteins:
Glycerol-3-phosphate dehydrogenase; 1-acyl-sn-glycerol-3-phosphate acyltransferase; Phosphatidate cytidylyltransferase; Cardiolipin synthase; Undecaprenyl-diphosphatase; Phosphatidylglycerophosphatase A; Pyruvate dehydrogenase

Genes in the diagram:
BACINT_00274, HMPREF2531_04057, BACINT_02879, DWZ95_05445, cls, BILFYP9_01549, EAJ06_22165, bcrC, DWW10_10685, clsA, BACINT_04567

Metabolites:
acyl-[acp] ; a holo-[acyl-carrier protein]; Carbon dioxide; CDP-DG(14:0/18:0); CL(14:0/18:0/14:0/18:0); Coenzyme A; Cytidine monophosphate; Cytidine triphosphate; Dihydroxyacetone phosphate; Ethanolamine; Glycerol; Glycerol 3-phosphate; Hydrogen Ion; L-Serine; LysoPA(14:0/0:0); NADP; NADPH; PA(14:0/18:0); PE(14:0/18:0); PG(14:0/18:0); PGP(14:0/18:0); Phosphate; PS(14:0/18:0); Pyrophosphate; Stearoyl-CoA; Tetradecanoyl-CoA ; Water

Description:
Phospholipids are membrane components in E. coli. The major phospholipids of E. coli are phosphatidylethanolamine, phosphatidylglycerol, and cardiolipin. All phospholipids contain sn-glycerol-3-phosphate esterified with fatty acids at the sn-1 and sn-2 positions. The reaction starts from a glycerone phosphate (dihydroxyacetone phosphate) produced in glycolysis. The glycerone phosphate is transformed into an sn-glycerol 3-phosphate (glycerol 3 phosphate) by NADPH-driven glycerol-3-phosphate dehydrogenase. sn-Glycerol 3-phosphate is transformed to a 1-acyl-sn-glycerol 3-phosphate (lysophosphatidic acid). This can be achieved by an sn-glycerol-3-phosphate acyltransferase that interacts either with a long-chain acyl-CoA or with an acyl-[acp]. The 1-acyl-sn-glycerol 3-phosphate is transformed into a 1,2-diacyl-sn-glycerol 3-phosphate (phosphatidic acid) through a 1-acylglycerol-3-phosphate O-acyltransferase. This compound is then converted into a CPD-diacylglycerol through a CTP phosphatidate cytididyltransferase. CPD-diacylglycerol can be transformed either into an L-1-phosphatidylserine or an L-1-phosphatidylglycerol-phosphate through a phosphatidylserine synthase or a phosphatidylglycerophosphate synthase, respectively. The L-1-phosphatidylserine transforms into L-1-phosphatidylethanolamine through a phosphatidylserine decarboxylase. On the other hand, L-1-phosphatidylglycerol-phosphate gets transformed into an L-1-phosphatidyl-glycerol through a phosphatidylglycerophosphatase. These 2 products combine to produce a cardiolipin and an ethanolamine. The L-1 phosphatidyl-glycerol can also interact with cardiolipin synthase resulting in a glycerol and a cardiolipin.